A KEGG organism pathway
Organism: Micromonospora robiginosa (Prokaryotes > Bacteria > Actinomycetota > Micromonospora) (part 7 of 9)
Genes are placed on KEGG's reference pathway by orthology. The organism may not use every step.

Further reactions
CTP <=> CMP. CTP + H2O <=> CMP + Diphosphate (R00515, EC 3.6.1.-). Catalysed by nucleoside triphosphate pyrophosphatase: H1D33_10790.
CMP <=> Cytidine. CMP + H2O <=> Cytidine + Orthophosphate (R00511, EC 3.1.3.5). Catalysed by 5'-nucleotidase: H1D33_05700; 5'-nucleotidase: H1D33_26755.
Cytidine <=> Uridine. Cytidine + H2O <=> Uridine + Ammonia (R01878, EC 3.5.4.5). Catalysed by cytidine deaminase: H1D33_10495, H1D33_16810.
Uracil <=> Pseudouridine 5'-phosphate. Uracil + D-Ribose 5-phosphate <=> Pseudouridine 5'-phosphate + H2O (R01055, EC 4.2.1.70). Catalysed by pseudouridylate synthase: H1D33_14745.
CDP <=> CMP. ATP + CMP <=> ADP + CDP (R00512, EC 2.7.4.25). Catalysed by CMP/dCMP kinase: H1D33_17765, cmk (H1D33_18165).
dCTP <=> dUTP. dCTP + H2O <=> dUTP + Ammonia (R02325, EC 3.5.4.13). Catalysed by dCTP deaminase: dcd (H1D33_07360).
dUDP <=> dUMP. ATP + dUMP <=> ADP + dUDP (R02098, EC 2.7.4.9). Catalysed by dTMP kinase: H1D33_00770, tmk.
L-Lysine <=> (3S)-3,6-Diaminohexanoate (R00461, EC 5.4.3.2). Catalysed by lysine 2,3-aminomutase: H1D33_20960.
(3S)-3,6-Diaminohexanoate <=> (3S,5S)-3,5-Diaminohexanoate (R03275, EC 5.4.3.3). Catalysed by beta-lysine 5,6-aminomutase alpha subunit: H1D33_20975; beta-lysine 5,6-aminomutase beta subunit: H1D33_20980.
(3S,5S)-3,5-Diaminohexanoate <=> (S)-5-Amino-3-oxohexanoic acid. (3S,5S)-3,5-Diaminohexanoate + H2O + NAD+ <=> (S)-5-Amino-3-oxohexanoic acid + Ammonia + NADH + H+ (R03349, EC 1.4.1.11). Catalysed by L-erythro-3,5-diaminohexanoate dehydrogenase: H1D33_20965.
(S)-5-Amino-3-oxohexanoic acid <=> L-3-Aminobutyryl-CoA. (S)-5-Amino-3-oxohexanoic acid + Acetyl-CoA <=> L-3-Aminobutyryl-CoA + Acetoacetate (R10564, EC 2.3.1.247). Catalysed by 3-keto-5-aminohexanoate cleavage enzyme: H1D33_04425.
L-3-Aminobutyryl-CoA <=> Crotonoyl-CoA. L-3-Aminobutyryl-CoA <=> Crotonoyl-CoA + Ammonia (R03030, EC 4.3.1.14). Catalysed by 3-aminobutyryl-CoA ammonia-lyase: H1D33_20985.
D-Proline <=> 1-Pyrroline-2-carboxylate. D-Proline + Oxygen <=> 1-Pyrroline-2-carboxylate + Hydrogen peroxide (R02894, EC 1.4.3.3). Catalysed by D-amino-acid oxidase: H1D33_16100.
D-Lysine <=> (2R,5S)-2,5-Diaminohexanoate (R02852, EC 5.4.3.3). Catalysed by beta-lysine 5,6-aminomutase alpha subunit: H1D33_20975; beta-lysine 5,6-aminomutase beta subunit: H1D33_20980.
L-Serine <=> Dehydroalanine. L-Serine <=> Dehydroalanine + H2O (R00590, EC 4.3.1.17). Catalysed by L-serine dehydratase: H1D33_09410.
L-Serine <=> L-Cysteine. L-Serine + Hydrogen sulfide <=> L-Cysteine + H2O (R00891, EC 4.2.1.22). Catalysed by cystathionine beta-synthase: H1D33_11190.
L-Serine <=> 5,10-Methylenetetrahydromethanopterin. L-Serine + 5,6,7,8-Tetrahydromethanopterin <=> 5,10-Methylenetetrahydromethanopterin + Glycine + H2O (R09099, EC 2.1.2.1). Catalysed by glycine hydroxymethyltransferase: glyA, H1D33_22905.
Chitin <=> N-Acetyl-D-glucosamine. Chitin + H2O <=> N-Acetyl-D-glucosamine + Chitin (R01206, EC 3.2.1.14). Catalysed by chitinase: H1D33_11765, H1D33_16305, H1D33_25800, H1D33_28220.
Chitin <=> Chitobiose. Chitin + H2O <=> Chitobiose + Chitin (R02334, EC 3.2.1.14). Catalysed by chitinase: H1D33_11765, H1D33_16305, H1D33_25800, H1D33_28220.
Chitobiose <=> N-Acetyl-D-glucosamine. Chitobiose + H2O <=> 2 N-Acetyl-D-glucosamine (R00022, EC 3.2.1.52). Catalysed by beta-N-acetylhexosaminidase: H1D33_12990, H1D33_17205, H1D33_29175; hexosaminidase: H1D33_29765.
Uroporphyrinogen I <=> Coproporphyrinogen I. Uroporphyrinogen I <=> Coproporphyrinogen I + 4 CO2 (R04972, EC 4.1.1.37). Catalysed by uroporphyrinogen decarboxylase: hemE.
Protoporphyrin <=> Magnesium protoporphyrin. ATP + Protoporphyrin + Magnesium cation + H2O <=> ADP + Orthophosphate + Magnesium protoporphyrin + 2 H+ (R03877, EC 6.6.1.1). Catalysed by magnesium chelatase subunit I: H1D33_11875.
Heme <=> Heme O. Heme + H2O + trans,trans-Farnesyl diphosphate <=> Heme O + Diphosphate (R07411, EC 2.5.1.141). Catalysed by heme o synthase: H1D33_27145.
Heme O <=> Heme A. Heme O + H2O + 2 Acceptor <=> Heme A + 2 Reduced acceptor (R07412, EC 1.17.99.9). Catalysed by heme a synthase: H1D33_27125.
Hydroxyproline <=> L-1-Pyrroline-3-hydroxy-5-carboxylate. Hydroxyproline + NAD+ <=> L-1-Pyrroline-3-hydroxy-5-carboxylate + NADH + H+ (R03291, EC 1.5.1.2). Catalysed by pyrroline-5-carboxylate reductase: proC.
Hydroxyproline <=> L-1-Pyrroline-3-hydroxy-5-carboxylate. Hydroxyproline + NADP+ <=> L-1-Pyrroline-3-hydroxy-5-carboxylate + NADPH + H+ (R03293, EC 1.5.1.2). Catalysed by pyrroline-5-carboxylate reductase: proC.
alpha-D-Ribose 1-phosphate <=> D-Ribose 5-phosphate (R01057, EC 5.4.2.2). Catalysed by phosphoglucomutase: pgm.
UMP <=> UTP. UTP + H2O <=> UMP + Diphosphate (R00662, EC 3.6.1.-). Catalysed by nucleoside triphosphate pyrophosphatase: H1D33_10790.
UMP <=> Uridine. UMP + H2O <=> Uridine + Orthophosphate (R00963, EC 3.1.3.5). Catalysed by 5'-nucleotidase: H1D33_05700; 5'-nucleotidase: H1D33_26755.
UMP <=> Uracil. UMP + Diphosphate <=> Uracil + 5-Phospho-alpha-D-ribose 1-diphosphate (R00966, EC 2.4.2.9). Catalysed by uracil phosphoribosyltransferase: upp (H1D33_10635); pyrimidine operon attenuation protein / uracil phosphoribosyltransferase: pyrR (H1D33_17695).
Riboflavin <=> FMN. FMN + H2O <=> Riboflavin + Orthophosphate (R00548, EC 3.1.3.102). Catalysed by FMN hydrolase / 5-amino-6-(5-phospho-D-ribitylamino)uracil phosphatase: H1D33_05040.
Thiamin diphosphate <=> Thiamin monophosphate. Thiamin diphosphate + H2O <=> Thiamin monophosphate + Orthophosphate (R00615, EC 3.6.1.-). Catalysed by ribosome biogenesis GTPase / thiamine phosphate phosphatase: rsgA.
Thiamin diphosphate <=> Thiamin triphosphate. Thiamin diphosphate + ADP <=> Thiamin triphosphate + AMP (R11319, EC 2.7.4.3). Catalysed by adenylate kinase: H1D33_02930.
Inositol 1-phosphate <=> myo-Inositol. Inositol 1-phosphate + H2O <=> myo-Inositol + Orthophosphate (R01185, EC 3.1.3.25). Catalysed by myo-inositol-1(or 4)-monophosphatase: H1D33_12090, H1D33_14775, H1D33_22485, H1D33_23915.
myo-Inositol <=> 2,4,6/3,5-Pentahydroxycyclohexanone. myo-Inositol + NAD+ <=> 2,4,6/3,5-Pentahydroxycyclohexanone + NADH + H+ (R01183, EC 1.1.1.18). Catalysed by myo-inositol 2-dehydrogenase / D-chiro-inositol 1-dehydrogenase: H1D33_23920.
1-Phosphatidyl-D-myo-inositol <=> Phosphatidyl-myo-inositol monomannoside. GDP-D-mannose + 1-Phosphatidyl-D-myo-inositol <=> GDP + Phosphatidyl-myo-inositol monomannoside (R12038, EC 2.4.1.345). Catalysed by phosphatidyl-myo-inositol alpha-mannosyltransferase: H1D33_17340.
Triacylated phosphatidyl-myo-inositol monomannoside <=> Triacylated phosphatidyl-myo-inositol dimannoside. GDP-D-mannose + Triacylated phosphatidyl-myo-inositol monomannoside <=> GDP + Triacylated phosphatidyl-myo-inositol dimannoside (R12041, EC 2.4.1.346). Catalysed by phosphatidyl-myo-inositol dimannoside synthase: H1D33_28360.
Phosphatidyl-myo-inositol monomannoside <=> Phosphatidyl-myo-inositol dimannoside. GDP-D-mannose + Phosphatidyl-myo-inositol monomannoside <=> GDP + Phosphatidyl-myo-inositol dimannoside (R12040, EC 2.4.1.346). Catalysed by phosphatidyl-myo-inositol dimannoside synthase: H1D33_28360.
Menaquinone <=> Menaquinol. Menaquinone + H+ + NADH <=> Menaquinol + NAD+ (R02964, EC 1.6.5.2). Catalysed by NAD(P)H dehydrogenase (quinone): wrbA (H1D33_26470); NAD(P)H dehydrogenase (quinone): H1D33_09870.
2-Polyprenyl-6-methoxy-1,4-benzoquinone <=> 2-Polyprenyl-3-methyl-6-methoxy-1,4-benzoquinone. 2-Polyprenyl-6-methoxy-1,4-benzoquinone + S-Adenosyl-L-methionine <=> 2-Polyprenyl-3-methyl-6-methoxy-1,4-benzoquinone + S-Adenosyl-L-homocysteine (R08774). Catalysed by demethylmenaquinone methyltransferase / 2-methoxy-6-polyprenyl-1,4-benzoquinol methylase: H1D33_08735.
Links Ubiquinol and Ubiquinone. 2 Ubiquinol + Oxygen + 4 H+ <=> 2 Ubiquinone + 2 H2O + 4 H+ (R11325, EC 7.1.1.7). Catalysed by cytochrome bd ubiquinol oxidase subunit I: H1D33_10605, H1D33_21540; cytochrome bd ubiquinol oxidase subunit II: H1D33_10600, cydB (H1D33_21545).
meso-2,6-Diaminoheptanedioate <=> UDP-N-acetylmuramoyl-L-alanyl-gamma-D-glutamyl-meso-2,6-diaminopimelate. ATP + UDP-N-acetylmuramoyl-L-alanyl-D-glutamate + meso-2,6-Diaminoheptanedioate <=> ADP + Orthophosphate + UDP-N-acetylmuramoyl-L-alanyl-gamma-D-glutamyl-meso-2,6-diaminopimelate (R02788, EC 6.3.2.13). Catalysed by UDP-N-acetylmuramoyl-L-alanyl-D-glutamate--2,6-diaminopimelate ligase: H1D33_27985.
UDP-N-acetylmuramoyl-L-alanyl-gamma-D-glutamyl-meso-2,6-diaminopimelate <=> UDP-N-acetylmuramoyl-L-alanyl-D-glutamyl-6-carboxy-L-lysyl-D-alanyl-D-alanine. ATP + UDP-N-acetylmuramoyl-L-alanyl-gamma-D-glutamyl-meso-2,6-diaminopimelate + D-Alanyl-D-alanine <=> ADP + Orthophosphate + UDP-N-acetylmuramoyl-L-alanyl-D-glutamyl-6-carboxy-L-lysyl-D-alanyl-D-alanine (R04617, EC 6.3.2.10). Catalysed by UDP-N-acetylmuramoyl-tripeptide--D-alanyl-D-alanine ligase: murF (H1D33_27980).
UDP-N-acetylmuramoyl-L-alanyl-D-glutamyl-6-carboxy-L-lysyl-D-alanyl-D-alanine <=> Undecaprenyl-diphospho-N-acetylmuramoyl-L-alanyl-D-glutamyl-meso-2,6-diaminopimeloyl-D-alanyl-D-alanine. UDP-N-acetylmuramoyl-L-alanyl-D-glutamyl-6-carboxy-L-lysyl-D-alanyl-D-alanine + di-trans,poly-cis-Undecaprenyl phosphate <=> UMP + Undecaprenyl-diphospho-N-acetylmuramoyl-L-alanyl-D-glutamyl-meso-2,6-diaminopimeloyl-D-alanyl-D-alanine (R05630, EC 2.7.8.13). Catalysed by phospho-N-acetylmuramoyl-pentapeptide-transferase: mraY (H1D33_27975).
Undecaprenyl-diphospho-N-acetylmuramoyl-L-alanyl-D-glutamyl-meso-2,6-diaminopimeloyl-D-alanyl-D-alanine <=> Undecaprenyl-diphospho-N-acetylmuramoyl-(N-acetylglucosamine)-L-alanyl-D-glutamyl-meso-2,6-diaminopimeloyl-D-alanyl-D-alanine. Undecaprenyl-diphospho-N-acetylmuramoyl-L-alanyl-D-glutamyl-meso-2,6-diaminopimeloyl-D-alanyl-D-alanine + UDP-N-acetyl-alpha-D-glucosamine <=> Undecaprenyl-diphospho-N-acetylmuramoyl-(N-acetylglucosamine)-L-alanyl-D-glutamyl-meso-2,6-diaminopimeloyl-D-alanyl-D-alanine + UDP (R05032, EC 2.4.1.227). Catalysed by UDP-N-acetylglucosamine--N-acetylmuramyl-(pentapeptide) pyrophosphoryl-undecaprenol N-acetylglucosamine transferase: murG (H1D33_27965).
Sucrose <=> D-Glucose + D-Fructose. Sucrose + H2O <=> D-Fructose + D-Glucose (R00801, EC 3.2.1.20). Catalysed by alpha-glucosidase: H1D33_00825, H1D33_10430, H1D33_10455, H1D33_20060.
UDP-glucose <=> alpha,alpha'-Trehalose 6-phosphate. UDP-glucose + alpha-D-Glucose 6-phosphate <=> UDP + alpha,alpha'-Trehalose 6-phosphate (R02737, EC 2.4.1.15). Catalysed by trehalose 6-phosphate synthase: H1D33_00475, H1D33_28290.
Cellulose <=> Cellobiose. Cellulose + H2O <=> Cellulose + Cellobiose (R02886, EC 3.2.1.91). Catalysed by cellulose 1,4-beta-cellobiosidase: H1D33_00940.
Cellobiose <=> D-Glucose. Cellobiose + H2O <=> 2 D-Glucose (R00306, EC 3.2.1.21). Catalysed by beta-glucosidase: H1D33_21070, H1D33_25790, H1D33_26275; beta-glucosidase: H1D33_04350, H1D33_15160, H1D33_20835, H1D33_26445, H1D33_29110.
Cellulose <=> Cellodextrin. Cellulose + H2O <=> Cellulose + Cellodextrin (R11307, EC 3.2.1.4). Catalysed by endoglucanase: H1D33_14570, H1D33_15215, H1D33_15910, H1D33_16980, H1D33_24850, H1D33_26270.
Cellodextrin <=> Cellobiose. Cellodextrin + (n-2) H2O <=> (n-2) D-Glucose + Cellobiose (R02887, EC 3.2.1.21). Catalysed by beta-glucosidase: H1D33_21070, H1D33_25790, H1D33_26275; beta-glucosidase: H1D33_04350, H1D33_15160, H1D33_20835, H1D33_26445, H1D33_29110.
Cellodextrin <=> Cellobiose (R11308, EC 3.2.1.4, 3.2.1.91). Catalysed by endoglucanase: H1D33_14570, H1D33_15215, H1D33_15910, H1D33_16980, H1D33_24850, H1D33_26270; cellulose 1,4-beta-cellobiosidase: H1D33_00940.
beta-D-Glucoside <=> D-Glucose. beta-D-Glucoside + H2O <=> D-Glucose + ROH (R03527, EC 3.2.1.21). Catalysed by beta-glucosidase: H1D33_21070, H1D33_25790, H1D33_26275; beta-glucosidase: H1D33_04350, H1D33_15160, H1D33_20835, H1D33_26445, H1D33_29110.
D-Glucuronolactone <=> D-Glucarate. D-Glucuronolactone + NAD+ + 2 H2O <=> D-Glucarate + NADH + H+ (R02957, EC 1.2.1.3). Catalysed by aldehyde dehydrogenase (NAD+): H1D33_10625, H1D33_17420.
L-Arabinose <=> L-Ribulose (R01761, EC 5.3.1.4). Catalysed by L-arabinose isomerase: araA (H1D33_24200).
O-Succinyl-L-homoserine <=> 2-Oxobutanoate. O-Succinyl-L-homoserine + H2O <=> 2-Oxobutanoate + Succinate + Ammonia (R00999, EC 2.5.1.48). Catalysed by cystathionine gamma-synthase: H1D33_11235.
O-Succinyl-L-homoserine <=> L-Homocysteine. O-Succinyl-L-homoserine + Hydrogen sulfide <=> L-Homocysteine + Succinate (R01288, EC 2.5.1.48). Catalysed by cystathionine gamma-synthase: H1D33_11235.
Adenosyl cobyrinate hexaamide <=> Adenosyl cobinamide. Adenosyl cobyrinate hexaamide + (R)-1-Aminopropan-2-ol <=> Adenosyl cobinamide + H2O (R05226, EC 3.5.1.90). Catalysed by adenosylcobinamide hydrolase: H1D33_05510.
Indole-3-acetaldehyde <=> Indole-3-acetate. Indole-3-acetaldehyde + NAD+ + H2O <=> Indole-3-acetate + NADH + H+ (R02678, EC 1.2.1.3). Catalysed by aldehyde dehydrogenase (NAD+): H1D33_10625, H1D33_17420.
(Indol-3-yl)acetamide <=> Indole-3-acetate. (Indol-3-yl)acetamide + H2O <=> Indole-3-acetate + Ammonia (R03096, EC 3.5.1.4). Catalysed by amidase: H1D33_00345, H1D33_11240.
Phenylacetyl-CoA <=> Phenylacetic acid. Phenylacetyl-CoA + H2O <=> Phenylacetic acid + CoA (R09840, EC 3.1.2.-). Catalysed by acyl-CoA thioesterase: paaI (H1D33_23120).
L-Formylkynurenine <=> Formylanthranilate. L-Formylkynurenine + H2O <=> Formylanthranilate + L-Alanine (R03936, EC 3.7.1.3). Catalysed by kynureninase: kynU.
Anthranilate <=> L-Kynurenine. L-Kynurenine + H2O <=> Anthranilate + L-Alanine (R00987, EC 3.7.1.3). Catalysed by kynureninase: kynU.
3-Hydroxyanthranilate <=> Cinnavalininate. 2 3-Hydroxyanthranilate + 4 Oxygen <=> Cinnavalininate + 2 Superoxide + 2 Hydrogen peroxide + 2 H+ (R02670, EC 1.11.1.21, 1.11.1.6). Catalysed by catalase: H1D33_16315; catalase-peroxidase: katG.
Nicotinate D-ribonucleotide <=> Nicotinate. Nicotinate D-ribonucleotide + Diphosphate + ADP + Orthophosphate <=> Nicotinate + 5-Phospho-alpha-D-ribose 1-diphosphate + ATP + H2O + H+ (R01724, EC 6.3.4.21). Catalysed by nicotinate phosphoribosyltransferase: H1D33_12470.
Nicotinate <=> Nicotinamide. Nicotinamide + H2O <=> Nicotinate + Ammonia (R01268, EC 3.5.1.19). Catalysed by nicotinamidase/pyrazinamidase: H1D33_12465.
Nicotinate D-ribonucleotide <=> Deamino-NAD+. Deamino-NAD+ + H2O <=> AMP + Nicotinate D-ribonucleotide (R03004, EC 3.6.1.22). Catalysed by NAD+ diphosphatase: nudC (H1D33_01950), nudC (H1D33_05945).
Nicotinate D-ribonucleotide <=> Nicotinate D-ribonucleoside. Nicotinate D-ribonucleotide + H2O <=> Nicotinate D-ribonucleoside + Orthophosphate (R03346, EC 3.1.3.5). Catalysed by 5'-nucleotidase: H1D33_05700; 5'-nucleotidase: H1D33_26755.
Nicotinate D-ribonucleoside <=> Nicotinate. Nicotinate D-ribonucleoside + Orthophosphate <=> Nicotinate + alpha-D-Ribose 1-phosphate + H+ (R02295, EC 2.4.2.1). Catalysed by purine-nucleoside phosphorylase: deoD.
NAD+ <=> NADP+. ATP + NAD+ <=> ADP + NADP+ (R00104, EC 2.7.1.23). Catalysed by NAD+ kinase: H1D33_16665, H1D33_18080.
NAD+ <=> NADP+. NADPH + NAD+ <=> NADP+ + NADH (R00112, EC 1.6.1.1). Catalysed by NAD(P) transhydrogenase: sthA (H1D33_20810).
dGDP <=> dGTP. dGTP + Pyruvate <=> dGDP + Phosphoenolpyruvate (R01858, EC 2.7.1.40). Catalysed by pyruvate kinase: pyk.
dGDP <=> dGMP. ATP + dGMP <=> ADP + dGDP (R02090, EC 2.7.4.8). Catalysed by guanylate kinase: H1D33_17740.
dCDP <=> dCMP. ATP + dCMP <=> ADP + dCDP (R01665, EC 2.7.4.25). Catalysed by CMP/dCMP kinase: H1D33_17765, cmk.
Links Enzyme N6-(lipoyl)lysine + 4-Methyl-2-oxopentanoate and [Dihydrolipoyllysine-residue (2-methylpropanoyl)transferase] S-(3-methylbutanoyl)dihydrolipoyllysine. 4-Methyl-2-oxopentanoate + Enzyme N6-(lipoyl)lysine <=> [Dihydrolipoyllysine-residue (2-methylpropanoyl)transferase] S-(3-methylbutanoyl)dihydrolipoyllysine + CO2 (R01702, EC 1.2.4.4). Catalysed by 2-oxoisovalerate dehydrogenase E1 component subunit alpha: pdhA; 2-oxoisovalerate dehydrogenase E1 component subunit beta: H1D33_07505, H1D33_22860; 2-oxoisovalerate dehydrogenase E1 component: H1D33_29075.
1,4-beta-D-Mannan <=> D-Mannose. 1,4-beta-D-Mannan + (n-1) H2O <=> n D-Mannose (R01332, EC 3.2.1.78). Catalysed by mannan endo-1,4-beta-mannosidase: H1D33_11985, H1D33_15445.
L-Alanine <=> Pyruvate. L-Alanine + NAD+ + H2O <=> Pyruvate + Ammonia + NADH + H+ (R00396, EC 1.4.1.1). Catalysed by alanine dehydrogenase: ald (H1D33_18135).
L-Alanine <=> D-Alanine (R00401, EC 5.1.1.1). Catalysed by alanine racemase: alr (H1D33_02640).
Formate <=> CO2. Formate + NAD+ <=> H+ + CO2 + NADH (R00519, EC 1.17.1.9). Catalysed by formate dehydrogenase major subunit: fdh (H1D33_21815); formate dehydrogenase iron-sulfur subunit: H1D33_21810.
Formate <=> Oxalate. Oxalate <=> Formate + CO2 (R00522, EC 4.1.1.2). Catalysed by oxalate decarboxylase: H1D33_12285.
L-Citrulline <=> L-Arginine. L-Arginine + H2O <=> L-Citrulline + Ammonia (R00552, EC 3.5.3.6). Catalysed by arginine deiminase: H1D33_06500.
4-Guanidinobutanamide <=> 4-Guanidinobutanoate. 4-Guanidinobutanamide + H2O <=> 4-Guanidinobutanoate + Ammonia (R03180, EC 3.5.1.4). Catalysed by amidase: H1D33_00345, H1D33_11240.
D-Arginine <=> 5-Guanidino-2-oxopentanoate. D-Arginine + H2O + Oxygen <=> 5-Guanidino-2-oxopentanoate + Ammonia + Hydrogen peroxide (R02923, EC 1.4.3.3). Catalysed by D-amino-acid oxidase: H1D33_16100.
Indole <=> L-Tryptophan. L-Serine + Indole <=> L-Tryptophan + H2O (R00674, EC 4.2.1.20). Catalysed by tryptophan synthase alpha chain: trpA; tryptophan synthase beta chain: trpB.
Pyridoxal phosphate <=> Pyridoxamine phosphate. Pyridoxamine phosphate + H2O + Oxygen <=> Pyridoxal phosphate + Ammonia + Hydrogen peroxide (R00277, EC 1.4.3.5). Catalysed by pyridoxamine 5'-phosphate oxidase: pdxH.
Pyridoxamine phosphate <=> Pyridoxamine. ATP + Pyridoxamine <=> ADP + Pyridoxamine phosphate (R02493, EC 2.7.1.35). Catalysed by pyridoxine kinase: pdxY.
D-Gluconic acid <=> D-Glucono-1,5-lactone. D-Glucono-1,5-lactone + H2O <=> D-Gluconic acid (R01519, EC 3.1.1.17). Catalysed by gluconolactonase: H1D33_18225.
D-Glucono-1,5-lactone <=> beta-D-Glucose. beta-D-Glucose + NAD+ <=> D-Glucono-1,5-lactone + NADH + H+ (R01520, EC 1.1.1.47). Catalysed by glucose 1-dehydrogenase: H1D33_17035.
D-Glucono-1,5-lactone <=> beta-D-Glucose. beta-D-Glucose + NADP+ <=> D-Glucono-1,5-lactone + NADPH + H+ (R01521, EC 1.1.1.47). Catalysed by glucose 1-dehydrogenase: H1D33_17035.
D-Gluconic acid <=> 6-Phospho-D-gluconate. ATP + D-Gluconic acid <=> ADP + 6-Phospho-D-gluconate (R01737, EC 2.7.1.12). Catalysed by gluconokinase: H1D33_12025, H1D33_26460.
2-Dehydro-3-deoxy-D-gluconate <=> (4S)-4,6-Dihydroxy-2,5-dioxohexanoate. 2-Dehydro-3-deoxy-D-gluconate + NAD+ <=> (4S)-4,6-Dihydroxy-2,5-dioxohexanoate + NADH + H+ (R01542, EC 1.1.1.127). Catalysed by 2-dehydro-3-deoxy-D-gluconate 5-dehydrogenase: H1D33_25085.
O-Phospho-L-serine <=> L-Cysteine. O-Phospho-L-serine + Hydrogen sulfide <=> L-Cysteine + Orthophosphate (R07274, EC 2.5.1.47). Catalysed by cysteine synthase: H1D33_08550.
Tryptamine <=> Indole-3-acetaldehyde. Tryptamine + H2O + Oxygen <=> Indole-3-acetaldehyde + Ammonia + Hydrogen peroxide (R02173, EC 1.4.3.4). Catalysed by monoamine oxidase: H1D33_23465.
3-Hydroxy-9,10-secoandrosta-1,3,5(10)-triene-9,17-dione <=> 3,4-Dihydroxy-9,10-secoandrosta-1,3,5(10)-triene-9,17-dione. 3-Hydroxy-9,10-secoandrosta-1,3,5(10)-triene-9,17-dione + Reduced FMN + Oxygen <=> 3,4-Dihydroxy-9,10-secoandrosta-1,3,5(10)-triene-9,17-dione + FMN + H2O (R09819, EC 1.14.14.12). Catalysed by 3-hydroxy-9,10-secoandrosta-1,3,5(10)-triene-9,17-dione monooxygenase reductase component: H1D33_23910.
Thymine <=> Thymidine. Thymidine + Orthophosphate <=> Thymine + 2-Deoxy-D-ribose 1-phosphate (R01570, EC 2.4.2.4). Catalysed by thymidine phosphorylase: H1D33_10500.
Thymidine <=> dTMP. ATP + Thymidine <=> ADP + dTMP (R01567, EC 2.7.1.21). Catalysed by thymidine kinase: H1D33_21505.
dTTP <=> dTMP. dTTP + H2O <=> dTMP + Diphosphate (R11323, EC 3.6.1.-). Catalysed by nucleoside triphosphate pyrophosphatase: H1D33_10790.
Thymidine <=> dTMP. dTMP + H2O <=> Thymidine + Orthophosphate (R01569, EC 3.1.3.5). Catalysed by 5'-nucleotidase: H1D33_05700; 5'-nucleotidase: H1D33_26755.
7,8-Diaminononanoate <=> 8-Amino-7-(carboxyamino)nonanoate. 7,8-Diaminononanoate + CO2 <=> 8-Amino-7-(carboxyamino)nonanoate (R12933, EC 6.3.3.3). Catalysed by dethiobiotin synthetase: bioD.
3-Oxopimeloyl-CoA <=> Glutaryl-CoA. 3-Oxopimeloyl-CoA + CoA <=> Glutaryl-CoA + Acetyl-CoA (R05586, EC 2.3.1.16). Catalysed by acetyl-CoA acyltransferase: H1D33_21345, H1D33_06210, H1D33_14920.
Biotin <=> Biotinyl-5'-AMP. ATP + Biotin <=> Diphosphate + Biotinyl-5'-AMP (R01074, EC 6.3.4.15). Catalysed by BirA family transcriptional regulator, biotin operon repressor / biotin---[acetyl-CoA-carboxylase] ligase: H1D33_10855.
Biotinyl-5'-AMP <=> Holo-[carboxylase]. Biotinyl-5'-AMP + Apo-[carboxylase] <=> AMP + Holo-[carboxylase] (R05145, EC 6.3.4.15). Catalysed by BirA family transcriptional regulator, biotin operon repressor / biotin---[acetyl-CoA-carboxylase] ligase: H1D33_10855.
HCO3- <=> CO2. HCO3- + H+ <=> CO2 + H2O (R10092, EC 4.2.1.1). Catalysed by carbonic anhydrase: H1D33_09590, H1D33_24140, H1D33_29190.
ADP-glucose <=> alpha-Maltose 1-phosphate. ADP-glucose + D-Glucose 1-phosphate <=> ADP + alpha-Maltose 1-phosphate (R11530, EC 2.4.1.342). Catalysed by alpha-maltose-1-phosphate synthase: glgA (H1D33_16650).
alpha-Maltose 1-phosphate <=> Amylose. alpha-Maltose 1-phosphate + Amylose(n) <=> Orthophosphate + Amylose(n+2) (R09994, EC 2.4.99.16). Catalysed by starch synthase (maltosyl-transferring): H1D33_16640.
Starch <=> Dextrin. Starch <=> Dextrin + Maltose (R02112, EC 3.2.1.1). Catalysed by alpha-amylase: H1D33_24365, H1D33_29305; maltose alpha-D-glucosyltransferase / alpha-amylase: H1D33_01405.
Maltodextrin <=> Maltose. Maltodextrin + H2O <=> Maltose (R11262, EC 3.2.1.1). Catalysed by alpha-amylase: H1D33_24365, H1D33_29305; maltose alpha-D-glucosyltransferase / alpha-amylase: H1D33_01405.
Maltose <=> D-Glucose. Maltose + H2O <=> 2 D-Glucose (R00028, EC 3.2.1.20). Catalysed by alpha-glucosidase: H1D33_00825, H1D33_10430, H1D33_10455, H1D33_20060.
Maltose <=> alpha,alpha-Trehalose (R01557, EC 5.4.99.16). Catalysed by maltose alpha-D-glucosyltransferase / alpha-amylase: H1D33_01405.
4a-Hydroxytetrahydrobiopterin <=> Dihydrobiopterin. 4a-Hydroxytetrahydrobiopterin <=> Dihydrobiopterin + H2O (R04734, EC 4.2.1.96). Catalysed by 4a-hydroxytetrahydrobiopterin dehydratase: H1D33_02160, H1D33_14490, H1D33_29515.
Naringenin <=> Naringenin 7-O-beta-D-glucoside. Naringenin 7-O-beta-D-glucoside + H2O <=> Naringenin + beta-D-Glucose (R13081, EC 3.2.1.21). Catalysed by beta-glucosidase: H1D33_21070, H1D33_25790, H1D33_26275; beta-glucosidase: H1D33_04350, H1D33_15160, H1D33_20835, H1D33_26445, H1D33_29110.
Tyramine <=> 4-Hydroxyphenylacetaldehyde. Tyramine + H2O + Oxygen <=> 4-Hydroxyphenylacetaldehyde + Ammonia + Hydrogen peroxide (R02382, EC 1.4.3.4). Catalysed by monoamine oxidase: H1D33_23465.
(S)-4-Hydroxymandelonitrile <=> Dhurrin. Dhurrin + H2O <=> (S)-4-Hydroxymandelonitrile + beta-D-Glucose (R10035, EC 3.2.1.21). Catalysed by beta-glucosidase: H1D33_21070, H1D33_25790, H1D33_26275; beta-glucosidase: H1D33_04350, H1D33_15160, H1D33_20835, H1D33_26445, H1D33_29110.
Sphinganine 1-phosphate <=> Ethanolamine phosphate. Sphinganine 1-phosphate <=> Ethanolamine phosphate + Hexadecanal (R02464, EC 4.1.2.27). Catalysed by sphinganine-1-phosphate aldolase: H1D33_03335.
N-Acylsphingosine <=> Glucosylceramide. Glucosylceramide + H2O <=> D-Glucose + N-Acylsphingosine (R01498, EC 3.2.1.45). Catalysed by glucosylceramidase: H1D33_20830.
Reduced FMN <=> FMN. Reduced FMN + NADP+ <=> FMN + NADPH + H+ (R05706, EC 1.5.1.38). Catalysed by FMN reductase: H1D33_17955, H1D33_21425.
Reduced FMN <=> Prenylated FMNH2. Dimethylallyl phosphate + Reduced FMN <=> Prenylated FMNH2 + Orthophosphate (R11225, EC 2.5.1.129). Catalysed by flavin prenyltransferase: H1D33_08530.
L-Ribulose 5-phosphate <=> L-Ribulose. ATP + L-Ribulose <=> ADP + L-Ribulose 5-phosphate (R02439, EC 2.7.1.16). Catalysed by L-ribulokinase: araB.
Formaldehyde <=> Formate. Formaldehyde + NAD+ + H2O <=> Formate + NADH + H+ (R00604, EC 1.2.1.46). Catalysed by glutathione-independent formaldehyde dehydrogenase: H1D33_06010.
S-(Hydroxymethyl)glutathione <=> S-Formylglutathione. S-(Hydroxymethyl)glutathione + NAD+ <=> S-Formylglutathione + NADH + H+ (R06983, EC 1.1.1.284). Catalysed by S-(hydroxymethyl)glutathione dehydrogenase / alcohol dehydrogenase: H1D33_17425.
Dopamine <=> 3,4-Dihydroxyphenylacetaldehyde. Dopamine + H2O + Oxygen <=> 3,4-Dihydroxyphenylacetaldehyde + Ammonia + Hydrogen peroxide (R04300, EC 1.4.3.4). Catalysed by monoamine oxidase: H1D33_23465.
3-Methoxytyramine <=> 3-Methoxy-4-hydroxyphenylacetaldehyde. 3-Methoxytyramine + H2O + Oxygen <=> 3-Methoxy-4-hydroxyphenylacetaldehyde + Hydrogen peroxide + Ammonia (R04890, EC 1.4.3.4). Catalysed by monoamine oxidase: H1D33_23465.
5-Oxoproline <=> L-Glutamate. ATP + 5-Oxoproline + 2 H2O <=> ADP + Orthophosphate + L-Glutamate (R00251, EC 3.5.2.9). Catalysed by 5-oxoprolinase (ATP-hydrolysing) subunit A: H1D33_07480.
Propanoate <=> Propanoyl-CoA. ATP + Propanoate + CoA <=> AMP + Diphosphate + Propanoyl-CoA (R00925, EC 6.2.1.1). Catalysed by acetyl-CoA synthetase: acs.
Propanoate <=> Propanoyl phosphate. ATP + Propanoate <=> ADP + Propanoyl phosphate (R01353, EC 2.7.2.1). Catalysed by acetate kinase: H1D33_01625.
D-Tagatose 6-phosphate <=> D-Tagatose 1,6-bisphosphate. D-Tagatose 6-phosphate + ATP <=> D-Tagatose 1,6-bisphosphate + ADP (R03236, EC 2.7.1.11). Catalysed by ATP-dependent phosphofructokinase / diphosphate-dependent phosphofructokinase: H1D33_28250.
myo-Inositol 4-phosphate <=> myo-Inositol. myo-Inositol 4-phosphate + H2O <=> myo-Inositol + Orthophosphate (R01186, EC 3.1.3.25). Catalysed by myo-inositol-1(or 4)-monophosphatase: H1D33_12090, H1D33_14775, H1D33_22485, H1D33_23915.
4-Aminobutyraldehyde <=> 4-Aminobutanoate. 4-Aminobutyraldehyde + NADP+ + H2O <=> 4-Aminobutanoate + NADPH + H+ (R01986, EC 1.2.1.3). Catalysed by aldehyde dehydrogenase (NAD+): H1D33_10625, H1D33_17420.
4-Aminobutyraldehyde <=> 4-Aminobutanoate. 4-Aminobutyraldehyde + NAD+ + H2O <=> 4-Aminobutanoate + NADH + H+ (R02549, EC 1.2.1.3). Catalysed by aldehyde dehydrogenase (NAD+): H1D33_10625, H1D33_17420.
Putrescine <=> N-Acetylputrescine. Acetyl-CoA + Putrescine <=> CoA + N-Acetylputrescine (R01154, EC 2.3.1.57). Catalysed by diamine N-acetyltransferase: H1D33_03955.
L-Noradrenaline <=> 3,4-Dihydroxymandelaldehyde. L-Noradrenaline + H2O + Oxygen <=> 3,4-Dihydroxymandelaldehyde + Ammonia + Hydrogen peroxide (R02532, EC 1.4.3.4). Catalysed by monoamine oxidase: H1D33_23465.
3,4-Dihydroxymandelaldehyde <=> L-Adrenaline. L-Adrenaline + H2O + Oxygen <=> 3,4-Dihydroxymandelaldehyde + Methylamine + Hydrogen peroxide (R02919, EC 1.4.3.4). Catalysed by monoamine oxidase: H1D33_23465.
L-Metanephrine <=> 3-Methoxy-4-hydroxyphenylglycolaldehyde. L-Metanephrine + H2O + Oxygen <=> 3-Methoxy-4-hydroxyphenylglycolaldehyde + Hydrogen peroxide + Methylamine (R04894, EC 1.4.3.4). Catalysed by monoamine oxidase: H1D33_23465.
3,4-Dihydroxymandelaldehyde <=> 3,4-Dihydroxyphenylethyleneglycol. 3,4-Dihydroxyphenylethyleneglycol + NAD+ <=> 3,4-Dihydroxymandelaldehyde + NADH + H+ (R04880, EC 1.1.1.1). Catalysed by S-(hydroxymethyl)glutathione dehydrogenase / alcohol dehydrogenase: H1D33_17425; alcohol dehydrogenase, propanol-preferring: H1D33_21840.
L-Normetanephrine <=> 3-Methoxy-4-hydroxyphenylglycolaldehyde. L-Normetanephrine + H2O + Oxygen <=> 3-Methoxy-4-hydroxyphenylglycolaldehyde + Ammonia + Hydrogen peroxide (R04893, EC 1.4.3.4). Catalysed by monoamine oxidase: H1D33_23465.
Creatinine <=> Creatine. Creatinine + H2O <=> Creatine (R01884, EC 3.5.2.10). Catalysed by creatinine amidohydrolase: H1D33_23950.
L-Glutamate 5-semialdehyde <=> L-Glutamate. L-Glutamate 5-semialdehyde + NAD+ + H2O <=> L-Glutamate + NADH + H+ (R00245, EC 1.2.1.88). Catalysed by 1-pyrroline-5-carboxylate dehydrogenase: pruA.
3'-Phosphoadenylyl sulfate <=> Adenylyl sulfate. 3'-Phosphoadenylyl sulfate + H2O <=> Adenylyl sulfate + Orthophosphate (R00508, EC 3.1.3.7). Catalysed by 3'(2'), 5'-bisphosphate nucleotidase: H1D33_06245, H1D33_10375; bifunctional oligoribonuclease and PAP phosphatase NrnA: H1D33_14190.
2-Dehydro-3-deoxy-L-galactonate <=> (4S)-4,6-Dihydroxy-2,5-dioxohexanoate. 2-Dehydro-3-deoxy-L-galactonate + NAD+ <=> (4S)-4,6-Dihydroxy-2,5-dioxohexanoate + NADH + H+ (R11035, EC 1.1.1.389). Catalysed by 2-dehydro-3-deoxy-L-galactonate 5-dehydrogenase: H1D33_25090.
D-Galactose <=> D-Tagatose (R13545, EC 5.3.1.4). Catalysed by L-arabinose isomerase: araA.
Arabinan <=> L-Arabinose. Arabinan + H2O <=> Arabinan + L-Arabinose (R01762, EC 3.2.1.55). Catalysed by alpha-L-arabinofuranosidase: H1D33_04000; arabinoxylan arabinofuranohydrolase: H1D33_16000; non-reducing end alpha-L-arabinofuranosidase: H1D33_24180, H1D33_24300.
Raffinose <=> Sucrose. Raffinose + H2O <=> D-Galactose + Sucrose (R01103, EC 3.2.1.22). Catalysed by alpha-galactosidase: H1D33_15465, H1D33_24235.
Melibiose <=> D-Glucose. Melibiose + H2O <=> D-Galactose + D-Glucose (R01101, EC 3.2.1.22). Catalysed by alpha-galactosidase: H1D33_15465, H1D33_24235.
D-Gal alpha 1->6D-Gal alpha 1->6D-Glucose <=> D-Galactose. D-Gal alpha 1->6D-Gal alpha 1->6D-Glucose + H2O <=> D-Galactose + Melibiose (R05549, EC 3.2.1.22). Catalysed by alpha-galactosidase: H1D33_15465, H1D33_24235.
Raffinose <=> Stachyose. Stachyose + H2O <=> Raffinose + D-Galactose (R03634, EC 3.2.1.22). Catalysed by alpha-galactosidase: H1D33_15465, H1D33_24235.
sn-Glycerol 3-phosphate <=> Glycerol. sn-Glycerol 3-phosphate + H2O <=> Glycerol + Orthophosphate (R00841, EC 3.1.3.21). Catalysed by glycerol-1-phosphatase: H1D33_18055.
sn-Glycerol 3-phosphate <=> Glycerone phosphate. sn-Glycerol 3-phosphate + NAD+ <=> Glycerone phosphate + NADH + H+ (R00842, EC 1.1.1.94). Catalysed by glycerol-3-phosphate dehydrogenase (NAD(P)+): H1D33_13465.
sn-Glycerol 3-phosphate <=> Glycerone phosphate. sn-Glycerol 3-phosphate + NADP+ <=> Glycerone phosphate + NADPH + H+ (R00844, EC 1.1.1.94). Catalysed by glycerol-3-phosphate dehydrogenase (NAD(P)+): H1D33_13465.

This pathway is Metabolic pathways - Micromonospora robiginosa.
KEGG pathway mfeu01100
